One subsystem of E_rectale_ATCC33656 (cumbof/muODE), a genome-scale metabolic model of an organism or community that the file does not name: 51 reactions and 11 genes.

1. Ethanol:NADP+ oxidoreductase, EC 1.1.1.2
   NADP + Ethanol ⇌ H+ + NADPH + Acetaldehyde  (cytosol)
   Genes: NC_012781_1_1973 or NC_012781_1_2208 or NC_012781_1_2701 or NC_012781_1_86 or NC_012781_1_946

2. Succinyl-CoA:acetyl-CoA C-acyltransferase, EC 2.3.1.16, 2.3.1.9
   CoA + 3-Oxoadipyl-CoA → Acetyl-CoA + Succinyl-CoA  (cytosol)
   Genes: NC_012781_1_636

3. Acetyl-CoA:acetyl-CoA C-acetyltransferase, EC 2.3.1.16, 2.3.1.9
   2 Acetyl-CoA ⇌ CoA + Acetoacetyl-CoA  (cytosol)
   Genes: NC_012781_1_636

4. (S)-3-Hydroxybutanoyl-CoA:NAD+ oxidoreductase, EC 1.1.1.35
   NAD + (S)-3-Hydroxybutyryl-CoA ⇌ H+ + NADH + Acetoacetyl-CoA  (cytosol)
   Genes: NC_012781_1_637

5. acetyl-CoA:propanoyl-CoA 2-C-acetyltransferase, EC 2.3.1.16, 2.3.1.9
   Acetyl-CoA + Propionyl-CoA ⇌ CoA + 2-Methylacetoacetyl-CoA  (cytosol)
   Genes: NC_012781_1_636

6. butanoyl-CoA:acetyl-CoA C-butanoyltransferase, EC 2.3.1.16, 2.3.1.9
   Acetyl-CoA + Butyryl-CoA ⇌ CoA + 3-Oxohexanoyl-CoA  (cytosol)
   Genes: NC_012781_1_636

7. (S)-Hydroxyhexanoyl-CoA:NAD+ oxidoreductase, EC 1.1.1.35
   NAD + (S)-Hydroxyhexanoyl-CoA ⇌ H+ + NADH + 3-Oxohexanoyl-CoA  (cytosol)
   Genes: NC_012781_1_637

8. Octanoyl-CoA:acetyl-CoA C-acyltransferase, EC 2.3.1.16, 2.3.1.9
   Acetyl-CoA + Octanoyl-CoA ⇌ CoA + 3-Oxodecanoyl-CoA  (cytosol)
   Genes: NC_012781_1_636

9. (S)-Hydroxydecanoyl-CoA:NAD+ oxidoreductase, EC 1.1.1.35
   NAD + (S)-Hydroxydecanoyl-CoA ⇌ H+ + NADH + 3-Oxodecanoyl-CoA  (cytosol)
   Genes: NC_012781_1_637

10. myristoyl-CoA:acetylCoA C-myristoyltransferase, EC 2.3.1.16, 2.3.1.9
   Acetyl-CoA + Myristoyl-CoA ⇌ CoA + 3-Oxopalmitoyl-CoA  (cytosol)
   Genes: NC_012781_1_636

11. (S)-3-Hydroxyhexadecanoyl-CoA:NAD+ oxidoreductase, EC 1.1.1.35
   NAD + (S)-3-Hydroxyhexadecanoyl-CoA ⇌ H+ + NADH + 3-Oxopalmitoyl-CoA  (cytosol)
   Genes: NC_012781_1_637

12. Decanoyl-CoA:acetyl-CoA C-acyltransferase, EC 2.3.1.16, 2.3.1.9
   Acetyl-CoA + Decanoyl-CoA ⇌ CoA + 3-Oxododecanoyl-CoA  (cytosol)
   Genes: NC_012781_1_636

13. (S)-3-Hydroxydodecanoyl-CoA:NAD+ oxidoreductase, EC 1.1.1.35
   NAD + (S)-3-Hydroxydodecanoyl-CoA ⇌ H+ + NADH + 3-Oxododecanoyl-CoA  (cytosol)
   Genes: NC_012781_1_637

14. Hexanoyl-CoA:acetyl-CoA C-acyltransferase, EC 2.3.1.16, 2.3.1.9
   Acetyl-CoA + Hexanoyl-CoA ⇌ CoA + 3-Oxooctanoyl-CoA  (cytosol)
   Genes: NC_012781_1_636

15. (S)-Hydroxyoctanoyl-CoA:NAD+ oxidoreductase, EC 1.1.1.35
   NAD + (S)-Hydroxyoctanoyl-CoA ⇌ H+ + NADH + 3-Oxooctanoyl-CoA  (cytosol)
   Genes: NC_012781_1_637

16. rxn03796, EC 2.3.1.16, 2.3.1.9
   CoA + Benzoyl acetyl-CoA ⇌ H+ + Acetyl-CoA + Benzoyl-CoA  (cytosol)
   Genes: NC_012781_1_636

17. Acyl-CoA:acetyl-CoA C-acyltransferase, EC 2.3.1.16, 2.3.1.9
   Acetyl-CoA + Acyl-CoA ⇌ CoA + 3-Oxoacyl-CoA  (cytosol)
   Genes: NC_012781_1_636

18. (3S)-3-Hydroxyacyl-CoA:NAD+ oxidoreductase, EC 1.1.1.35
   NAD + (S)-3-Hydroxyacyl-CoA ⇌ H+ + NADH + 3-Oxoacyl-CoA  (cytosol)
   Genes: NC_012781_1_637

19. pyruvate ferredoxin oxidoreductase, EC 1.2.7.1
   H+ + CO2 + Acetyl-CoA + 2 Reducedferredoxin ⇌ Pyruvate + CoA + 2 Oxidizedferredoxin  (cytosol)

20. Butyryl-CoA dehydrogenase (Etf complex), EC 1.3.1.109
   2 NADH + Crotonyl-CoA + 2 Oxidizedferredoxin → 2 NAD + Butyryl-CoA + 2 Reducedferredoxin  (cytosol)
   Genes: NC_012781_1_639 or NC_012781_1_640

21. Lauroyl-CoA:acetyl-CoA C-acyltransferase, EC 2.3.1.16, 2.3.1.9
   Acetyl-CoA + Lauroyl-CoA ⇌ CoA + 3-Oxotetradecanoyl-CoA  (cytosol)
   Genes: NC_012781_1_636

22. (S)-3-Hydroxytetradecanoyl-CoA:NAD+ oxidoreductase, EC 1.1.1.35
   H+ + NADH + 3-Oxotetradecanoyl-CoA → NAD + (S)-3-Hydroxytetradecanoyl-CoA  (cytosol)
   Genes: NC_012781_1_637

23. rxn07681, EC 2.3.1.16, 2.3.1.9
   Acetyl-CoA + OPC6-CoA ⇌ CoA + 3-Oxo-OPC8-CoA  (cytosol)
   Genes: NC_012781_1_636

24. rxn07680, EC 1.1.1.35
   NAD + 3-Hydroxy-OPC8-CoA ⇌ H+ + NADH + 3-Oxo-OPC8-CoA  (cytosol)
   Genes: NC_012781_1_637

25. rxn07685, EC 2.3.1.16, 2.3.1.9
   Acetyl-CoA + OPC4-CoA ⇌ CoA + 3-Oxo-OPC6-CoA  (cytosol)
   Genes: NC_012781_1_636

26. rxn07684, EC 1.1.1.35
   NAD + 3-Hydroxy-OPC6-CoA ⇌ H+ + NADH + 3-Oxo-OPC6-CoA  (cytosol)
   Genes: NC_012781_1_637

27. rxn07689, EC 2.3.1.16, 2.3.1.9
   Acetyl-CoA + (+)-7-Isojasmonic acid CoA ⇌ CoA + 3-Oxo-OPC4-CoA  (cytosol)
   Genes: NC_012781_1_636

28. rxn07688, EC 1.1.1.35
   NAD + 3-Hydroxy-OPC4-CoA ⇌ H+ + NADH + 3-Oxo-OPC4-CoA  (cytosol)
   Genes: NC_012781_1_637

29. rxn07727, EC 2.3.1.16, 2.3.1.9
   Acetyl-CoA + (4Z,7Z,10Z,13Z,16Z,19Z)-Docosahexaenoyl-CoA ⇌ CoA + (6Z,9Z,12Z,15Z,18Z,21Z)-3-Oxotetracosahexa-6,9,12,15,18,21-enoyl-CoA  (cytosol)
   Genes: NC_012781_1_636

30. rxn07743, EC 2.3.1.16, 2.3.1.9
   Acetyl-CoA + (4Z,7Z,10Z,13Z,16Z)-Docosapentaenoyl-CoA ⇌ CoA + (6Z,9Z,12Z,15Z,18Z)-3-Oxotetracosapenta-6,9,12,15,18-enoyl-CoA  (cytosol)
   Genes: NC_012781_1_636

31. 7-methyl-3-oxo-6-octenoyl-CoA:acetyl-CoA C-acyltransferase, EC 2.3.1.16, 2.3.1.9
   CoA + 7-Methyl-3-oxo-6-octenoyl-CoA ⇌ Acetyl-CoA + 5-Methylhex-4-enoyl-CoA  (cytosol)
   Genes: NC_012781_1_636

32. 3-methylcrotonyl-CoA:acetyl-CoA C-acyltransferase, EC 2.3.1.16, 2.3.1.9
   CoA + 5-Methyl-3-oxo-4-hexenoyl-CoA ⇌ H+ + Acetyl-CoA + Dimethylacryloyl-CoA  (cytosol)
   Genes: NC_012781_1_636

33. Glycerol:NADP+ oxidoreductase, EC 1.1.1.2
   NADP + Glycerol ⇌ H+ + NADPH + D-Glyceraldehyde  (cytosol)
   Genes: NC_012781_1_1973 or NC_012781_1_2208 or NC_012781_1_2701 or NC_012781_1_3064 or NC_012781_1_86 or NC_012781_1_946

34. (R)-Mevalonate:NADP+ oxidoreductase, EC 1.1.1.2
   NADPH + Mevaldate → NADP + Mevalonic acid  (cytosol)
   Genes: NC_012781_1_1973 or NC_012781_1_2208 or NC_012781_1_2701 or NC_012781_1_86 or NC_012781_1_946

35. indole-3-ethanol:NADP+ oxidoreductase, EC 1.1.1.2
   NADP + Tryptophol ⇌ H+ + NADPH + Indoleacetaldehyde  (cytosol)
   Genes: NC_012781_1_1973 or NC_012781_1_2208 or NC_012781_1_2701 or NC_012781_1_86 or NC_012781_1_946

36. (S)-3-Hydroxybutanoyl-CoA hydro-lyase, EC 4.2.1.55
   (S)-3-Hydroxybutyryl-CoA ⇌ H2O + Crotonyl-CoA  (cytosol)
   Genes: NC_012781_1_876

37. (3R)-3-Hydroxybutanoyl-CoA hydro-lyase, EC 4.2.1.55
   (R)-3-Hydroxybutanoyl-CoA ⇌ H2O + Crotonyl-CoA  (cytosol)
   Genes: NC_012781_1_876

38. rxn03874, EC 4.2.1.55
   H2O + H+ + Crotonyl-CoA ⇌ 3-Hydroxybutanoyl-CoA  (cytosol)
   Genes: NC_012781_1_876

39. rxn02527, EC 1.1.1.-
   H+ + NADH + Butanal ⇌ NAD + n-Butanol  (cytosol)
   Genes: NC_012781_1_1973 or NC_012781_1_2701 or NC_012781_1_86 or NC_012781_1_946

40. rxn02528, EC 1.1.1.2
   H+ + NADPH + Butanal ⇌ NADP + n-Butanol  (cytosol)
   Genes: NC_012781_1_1973 or NC_012781_1_2208 or NC_012781_1_2701 or NC_012781_1_86 or NC_012781_1_946

41. 3alpha,7alpha,24-trihydroxy-5beta-cholestanoyl-CoA:NAD+ oxidoreductase, EC 1.1.1.35
   NAD + 3alpha,7alpha,24-Trihydroxy-5beta-cholestanoyl-CoA ⇌ H+ + NADH + 3alpha,7alpha-Dihydroxy-5beta-24-oxocholestanoyl-CoA  (cytosol)
   Genes: NC_012781_1_637

42. acetyl-CoA C-acyltransferase, putative / 3-ketoacyl-CoA thiolase, putative, EC 2.3.1.16, 2.3.1.9
   CoA + 3alpha,7alpha-Dihydroxy-5beta-24-oxocholestanoyl-CoA → Propionyl-CoA + Chenodeoxyglycocholoyl-CoA  (cytosol)
   Genes: NC_012781_1_636

43. 3alpha,7alpha,12alpha,24-tetrahydroxy-5beta-cholestanoyl-CoA:NAD+ oxidoreductase, EC 1.1.1.35
   NAD + 3alpha,7alpha,12alpha,24-Tetrahydroxy-5beta-cholestanoyl-CoA ⇌ H+ + NADH + 3alpha,7alpha,12alpha-Trihydroxy-5beta-24-oxocholestanoyl-CoA  (cytosol)
   Genes: NC_012781_1_637

44. 3alpha,7alpha,12alpha,24-tetrahydroxy-5beta-cholestanoyl-CoA:NAD+ oxidoreductase, EC 1.1.1.35
   NAD + (24R,25R)-3alpha,7alpha,12alpha,24-Tetrahydroxy-5beta-cholestan-26- oyl-CoA ⇌ H+ + NADH + 3alpha,7alpha,12alpha-Trihydroxy-5beta-24-oxocholestanoyl-CoA  (cytosol)
   Genes: NC_012781_1_637

45. 6-Hydroxyhexanoate:NADP+ oxidoreductase, EC 1.1.1.2
   NADP + 6-Hydroxyhexanoate ⇌ H+ + NADPH + 6-Oxohexanoate  (cytosol)
   Genes: NC_012781_1_1973 or NC_012781_1_2208 or NC_012781_1_2701 or NC_012781_1_86 or NC_012781_1_946

46. (3S)-3-Hydroxyacyl-CoA:NAD+ oxidoreductase, EC 1.1.1.35
   NAD + (Hydroxymethylphenyl)succinyl-CoA ⇌ H+ + NADH + Benzoylsuccinyl-CoA  (cytosol)
   Genes: NC_012781_1_637

47. (S)-3-hydroxyacyl-CoA:NAD+ oxidoreductase, EC 1.1.1.35
   H+ + NADH + 3-Oxoadipyl-CoA → NAD + (3S)-3-Hydroxyadipyl-CoA  (cytosol)
   Genes: NC_012781_1_637

48. 3-hydroxy-5-methylhex-4-enoyl-CoA:NAD+ oxidoreductase, EC 1.1.1.35
   NAD + 3-Hydroxy-5-methylhex-4-enoyl-CoA ⇌ H+ + NADH + 5-Methyl-3-oxo-4-hexenoyl-CoA  (cytosol)
   Genes: NC_012781_1_637

49. 3-hydroxyacyl-CoA dehydrogenase (3-oxooctadecanoyl-CoA), EC 1.1.1.35
   NAD + (S)-3-Hydroxyoctadecanoyl-CoA → H+ + NADH + 3-Oxostearoyl-CoA  (cytosol)
   Genes: NC_012781_1_637

50. 3-ketoacyl-CoA thiolase, EC 2.3.1.16, 2.3.1.9
   CoA + 3-Oxostearoyl-CoA → H+ + Acetyl-CoA + Palmitoyl-CoA  (cytosol)
   Genes: NC_012781_1_636

51. 3-Hydroxy-2-methylpropanoate:NAD+ oxidoreductase, EC 1.1.1.35
   NAD + (2R)-3-hydroxy-2-methylpropanoate ⇌ H+ + NADH + (2S)-2-methyl-3-oxopropanoate  (cytosol)
   Genes: NC_012781_1_637

Subsystem: pyruvate fermentation to butanol I